AGORA2 Mycobacterium abscessus 5S 0422: NAD metabolism
Organism: Mycobacterium abscessus 5S 0422
17 reactions and 18 genes.
Reactions are grouped by the subsystem they have in other AGORA2 strains.

1. L-aspartate oxidase, EC 1.4.3.16
   L-aspartate + H2O + O2 => Hydrogen peroxide + Ammonium + Oxaloacetate  (cytoplasm)
   Genes: HK05_RS13785

2. L-aspartate oxidase, EC 1.4.3.16
   L-aspartate + Fumarate => H+ + Iminoaspartate + Succinate  (cytoplasm)

3. quinolinate synthase, EC 4.1.99.-
   Dihydroxyacetone phosphate + Iminoaspartate => 2 H2O + phosphate + quinolinate(2-)  (cytoplasm)
   Genes: 1001731.3.2446.peg

4. Nicotinate-Nucleotide Diphosphorylase (Carboxylating), EC 2.4.2.19
   2 H+ + 5-Phospho-alpha-D-ribose 1-diphosphate + quinolinate(2-) => CO2 + Nicotinate D-ribonucleotide + Diphosphate  (cytoplasm)
   Genes: 1001731.3.2444.peg

5. Nicotinate-Nucleotide Adenylyltransferase, EC 2.7.7.1, 2.7.7.18
   ATP + H+ + Nicotinate D-ribonucleotide => Deamino-NAD+ + Diphosphate  (cytoplasm)
   Genes: 1001731.3.1549_4.peg

6. NAD synthase (nh3), EC 6.3.1.5, 6.3.5.1
   ATP + Deamino-NAD+ + Ammonium => AMP + H+ + NAD+ + Diphosphate  (cytoplasm)
   Genes: 1001731.3.3723.peg

7. Nicotinate-nucleotide dimethylbenzimidazole phosphoribosyltransferase, EC 2.4.2.21
   5,6-Dimethylbenzimidazole + Nicotinate D-ribonucleotide => N1-(5-Phospho-alpha-D-ribosyl)-5,6-dimethylbenzimidazole + H+ + Nicotinate  (cytoplasm)
   Genes: HK05_RS16875

8. NAPRTase, EC 2.4.2.11
   H+ + Nicotinate + 5-Phospho-alpha-D-ribose 1-diphosphate => Nicotinate D-ribonucleotide + Diphosphate  (cytoplasm)
   Genes: HK05_RS18930

9. nucleotide phosphatase, EC 2.4.2.1
   H+ + Nicotinate + alpha-D-Ribose 1-phosphate <=> Nicotinate D-ribonucleoside + phosphate  (cytoplasm)
   Genes: HK05_RS06005

10. L-aspartate oxidase, EC 1.4.3.16
   L-aspartate + O2 => Hydrogen peroxide + H+ + Iminoaspartate  (cytoplasm)
   Genes: 1001731.3.2445.peg

11. NAD Kinase, EC 2.7.1.23
   ATP + NAD+ => ADP + H+ + NADP+  (cytoplasm)
   Genes: HK05_RS20900

12. NAD kinase (dTTP), EC 2.7.1.23
   dTTP + NAD+ => dTDP + H+ + NADP+  (cytoplasm)
   Genes: HK05_RS20900

13. Purine-Nucleoside Phosphorylase, EC 2.4.2.-, 2.4.2.1
   phosphate + N-Ribosylnicotinamide <=> H+ + Nicotinamide + alpha-D-Ribose 1-phosphate  (cytoplasm)
   Genes: HK05_RS06005

14. Nicotinamide Ribotide (NMN) Synthetase, EC 2.4.2.12
   H+ + Nicotinamide + 5-Phospho-alpha-D-ribose 1-diphosphate => NMN + Diphosphate  (cytoplasm)
   Genes: HK05_RS12270

15. nicotinamidase, EC 3.5.1.19
   H2O + Nicotinamide => Nicotinate + Ammonium  (cytoplasm)
   Genes: HK05_RS17450 or HK05_RS14555 or HK05_RS18940

16. NAD(P) transhydrogenase (B-specific), EC 1.6.1.1
   NAD+ + NADPH <=> NADH + NADP+  (cytoplasm)
   Genes: HK05_RS10575 or HK05_RS01375 or HK05_RS01370 or HK05_RS01380

17. NAD(P) transhydrogenase, EC 1.6.1.1
   2 H+ [extracellular] + NADH [cytoplasm] + NADP+ [cytoplasm] => 2 H+ [cytoplasm] + NAD+ [cytoplasm] + NADPH [cytoplasm]
   Genes: ((HK05_RS01375 or HK05_RS01370) and HK05_RS01380) or HK05_RS10575